AGORA2 Fusobacterium periodonticum 2 1 31: Histidine metabolism
Organism: Fusobacterium periodonticum 2 1 31
5 reactions and 6 genes.

1. Histidase (HISD), EC 4.3.1.3
   L-histidine → Ammonium + Urocanate  (cytosol)
   Genes: 469599.3.peg.856

2. Urocanase (URCN), EC 4.2.1.49
   H2O + Urocanate → 4-Imidazolone-5-propanoate  (cytosol)
   Genes: 469599.3.peg.857

3. Imidazolonepropionase (IZPN), EC 3.5.2.7
   4-Imidazolone-5-propanoate + H2O → N-Formimidoyl-L-glutamate + H+  (cytosol)
   Genes: 469599.3.peg.686

4. formimidoylglutamase (FGLU), EC 3.5.3.8
   N-Formimidoyl-L-glutamate + H2O + H+ → Formamide + L-glutamate  (cytosol)
   Genes: 469599.3.peg.1257

5. histidinol-phosphatase (HISTP), EC 3.1.3.15
   H2O + L-Histidinol phosphate → L-Histidinol + phosphate  (cytosol)
   Genes: 469599.3.peg.173 and 469599.3.peg.174